Indole alkaloid biosynthesis in an organism or community that the file does not name
Subsystem of heat_YPD_2 (sysyboom/iCNG99), a genome-scale metabolic model of an organism or community that the file does not name. It holds 5 reactions.
The model file names no subsystems; reactions are grouped by the subsystem or pathway that their identifiers have in BiGG, VMH, KEGG or MetaCyc, so a group may be only a fragment of its pathway.

- 16-Epivellosimine → Vellosimine in the cytosol. rxn04059, no gene assigned.
- Strictosidine aglycone → Dialdehyde in the cytosol. rxn04076, no gene assigned.
- Dialdehyde → H2O + 4,21-Dehydrocorynantheine aldehyde in the cytosol. rxn04077, no gene assigned.
- 4,21-Dehydrocorynantheine aldehyde → 4,21-Dehydrogeissoschizine in the cytosol. rxn04057, no gene assigned.
- 4,21-Dehydrogeissoschizine → H+ + Cathenamine in the cytosol. rxn04078, no gene assigned.